One subsystem of 38289.55 (emmamglass/PATHGENN), a genome-scale metabolic model of Corynebacterium jeikeium: 6 reactions and 1 gene.
The model file names no subsystems; reactions are grouped by the subsystem or pathway that their identifiers have in BiGG, VMH, KEGG or MetaCyc, so a group may be only a fragment of its pathway.
Identifiers like coa:DR71_1956 are KEGG genes, often of other species, which seem to stand in for this genome's matching genes.

1. 2-(2'-methylthio)ethylmalate hydroxymutase, EC 5.4.4.-
   2-(2'-Methylthio)ethylmalate <-> 3-(2'-Methylthio)ethylmalate  (cytosol)
   Genes: coa:DR71_1956

2. 2-(3'-methylthio)heptylmalate hydroxymutase, EC 5.4.4.-
   2-(7'-Methylthio)heptylmalate <-> 3-(7'-Methylthio)heptylmalate  (cytosol)
   Genes: coa:DR71_1956

3. 2-(3'-methylthio)butylmalate hydroxymutase, EC 5.4.4.-
   2-(4'-Methylthio)butylmalate <-> 3-(4'-Methylthio)butylmalate  (cytosol)
   Genes: coa:DR71_1956

4. 2-(3'-methylthio)pentylmalate hydroxymutase, EC 5.4.4.-
   2-(5'-Methylthio)pentylmalate <-> 3-(5'-Methylthio)pentylmalate  (cytosol)
   Genes: coa:DR71_1956

5. 2-(3'-methylthio)hexylmalate hydroxymutase, EC 5.4.4.-
   2-(6'-Methylthio)hexylmalate <-> 3-(6'-Methylthio)hexylmalate  (cytosol)
   Genes: coa:DR71_1956

6. 2-(3'-methylthio)propylmalate hydroxymutase, EC 5.4.4.-
   2-(3'-Methylthio)propylmalate <-> 3-(3'-Methylthio)propylmalate  (cytosol)
   Genes: coa:DR71_1956

Subsystem: Glucosinolate biosynthesis